AGORA2 Enterococcus faecalis B4270: Plant polysaccharide degradation
Organism: Enterococcus faecalis B4270
3 reactions.

- 2 H2O + Kestose (2 fru, 1 glc inulin-type fructo-oligosaccharide) => 2 D-Fructose + D-glucose in the extracellular space. Beta-2-1 fructan degradation, extracellular (EC 3.2.1.65), no gene assigned.
- 4 H2O + Kestopentaose (4 fru, 1 glc inulin-type fructo-oligosaccharide) => 4 D-Fructose + D-glucose in the extracellular space. Beta-2-1 fructan degradation, extracellular (EC 3.2.1.65), no gene assigned.
- 3 H2O + Kestotetraose (3 fru, 1 glc inulin-type fructo-oligosaccharide) => 3 D-Fructose + D-glucose in the extracellular space. Beta-2-1 fructan degradation, extracellular (EC 3.2.1.65), no gene assigned.